Path2Models BMID000000140541: genome-scale metabolic model of Baumannia cicadellinicola subsp. Homalodisca coagulata
Generated automatically from KEGG and MetaCyc with the SuBliMinaL Toolbox for the Path2Models project (PMID 24180668). The file also holds 963 placeholder transport steps without genes, one for each metabolite, which are not listed.

The model has 897 reactions, 1866 metabolites and 584 genes. Metabolites by compartment: intracellular 917, extracellular 916, biomass 33.
The model assigns no subsystems; reactions are grouped by the KEGG pathway of their KEGG reaction, so a group may be only a fragment of its pathway. Arrows are two-way because the pipeline did not curate directions.

Subsystems (reactions, genes):
- Reactions with no subsystem: 365, 171
- Purine metabolism: 51, 68
- Pyrimidine metabolism: 48, 54
- Fatty acid biosynthesis: 43, 11
- Cysteine and methionine metabolism: 27, 16
- Pyruvate metabolism: 26, 23
- Folate biosynthesis: 26, 22
- One carbon pool by folate: 25, 17
- Glycolysis / Gluconeogenesis: 24, 26
- Aminoacyl-tRNA biosynthesis: 22, 46
- Citrate cycle (TCA cycle): 20, 11
- Carbon fixation in photosynthetic organisms: 18, 19
- Biotin metabolism: 18, 14
- Methane metabolism: 17, 22
- Alanine, aspartate and glutamate metabolism: 17, 21
- Carbon fixation pathways in prokaryotes: 16, 24
- Phenylalanine, tyrosine and tryptophan biosynthesis: 16, 17
- Porphyrin and chlorophyll metabolism: 16, 13
- Pentose phosphate pathway: 15, 22
- Pantothenate and CoA biosynthesis: 15, 16
- Sulfur metabolism: 14, 20
- Peptidoglycan biosynthesis: 14, 20
- Terpenoid backbone biosynthesis: 14, 18
- Vitamin B6 metabolism: 14, 11
- Glycine, serine and threonine metabolism: 12, 11
- Glycerophospholipid metabolism: 12, 18
- Thiamine metabolism: 12, 13
- Riboflavin metabolism: 12, 14
- Amino sugar and nucleotide sugar metabolism: 11, 15
- Selenocompound metabolism: 11, 13
- Nicotinate and nicotinamide metabolism: 11, 12
- Histidine metabolism: 10, 15
- Fructose and mannose metabolism: 9, 9
- Glyoxylate and dicarboxylate metabolism: 8, 3
- Arginine and proline metabolism: 8, 4
- Glutathione metabolism: 6, 9
- D-Glutamine and D-glutamate metabolism: 6, 9
- Nitrogen metabolism: 6, 2
- Propanoate metabolism: 5, 8
- Biosynthesis of unsaturated fatty acids: 5, 4
- Phenylalanine metabolism: 5, 3
- Inositol phosphate metabolism: 4, 4
- Valine, leucine and isoleucine degradation: 4, 3
- Lipoic acid metabolism: 4, 2
- Galactose metabolism: 4, 1
- Butanoate metabolism: 4, 4
- Lysine biosynthesis: 3, 6
- Tyrosine metabolism: 3, 2
- Taurine and hypotaurine metabolism: 3, 5
- Isoquinoline alkaloid biosynthesis: 2, 2
- Tropane, piperidine and pyridine alkaloid biosynthesis: 2, 3
- Glycerolipid metabolism: 2, 4
- Butirosin and neomycin biosynthesis: 2, 2
- Starch and sucrose metabolism: 1, 2
- Pentose and glucuronate interconversions: 1, 2
- Cyanoamino acid metabolism: 1, 2
- Ubiquinone and other terpenoid-quinone biosynthesis: 1, 2
- Novobiocin biosynthesis: 1, 2
- D-Alanine metabolism: 1, 2
- Streptomycin biosynthesis: 1, 1
- Tetracycline biosynthesis: 1, 4
- Aflatoxin biosynthesis: 1, 4
- Biosynthesis of type II polyketide products: 1, 1
- beta-Alanine metabolism: 1, 2
- Zeatin biosynthesis: 1, 1
- Biosynthesis of ansamycins: 1, 1
- Tryptophan metabolism: 1, 0
- Benzoate degradation: 1, 0
- Dioxin degradation: 1, 0
- Xylene degradation: 1, 0

Biomass reaction BIOMASS_REACTION: glycine + L-tyrosine zwitterion + L-aspartate(1-) + L-lysinium(1+) + L-threonine zwitterion + L-isoleucine zwitterion + L-leucine zwitterion + L-valine zwitterion + L-argininium(1+) + L-asparagine zwitterion + glutamate(1-) + L-glutamine zwitterion + L-proline + L-histidine zwitterion + L-alanine zwitterion + L-serine + L-cysteine zwitterion + L-methionine zwitterion + L-phenylalanine + L-tryptophan zwitterion + AMP + GMP(3-) + CMP + UMP(2-) + dAMP + dGMP(2-) + dCMP(2-) + dTMP + glycogen + ATP => ADP + phosphate + biomass